Pentose phosphate pathway in Borreliella mayonii
Subsystem of 1674146.69 (emmamglass/ProbioticsAndWomensHealth), a genome-scale metabolic model of Borreliella mayonii. It holds 7 reactions and 9 genes.
The model file names no subsystems; reactions are grouped by the subsystem or pathway that their identifiers have in BiGG, VMH, KEGG or MetaCyc, so a group may be only a fragment of its pathway.
Gene identifiers with a prefix, such as alm:AO498_10405, appear to be sequence matches in KEGG and can belong to other species.

- Q + ALPHA-D-GLUCOSE <-> Gluconolactone + QH2 in the cytosol. D-glucose:ubiquinone oxidoreductase (EC 1.1.5.2), encoded by alm:AO498_10405.
- Ribose 1-phosphate <-> alpha-D-Ribose 5-phosphate in the cytosol. Phosphoglucomutase (EC 5.4.2.2, 5.4.2.7), encoded by bmay:A7X70_00025 or scou:SCORR_v1c07590.
- NADP + beta-D-Glucose 6-phosphate <-> NADPH + H+ + 6-phospho-D-glucono-1-5-lactone in the cytosol. 6-phosphoglucose dehydrogenase (EC 1.1.1.49), encoded by bmay:A7X70_03205.
- 6-phospho-D-glucono-1-5-lactone + H2O <-> H+ + 6-Phospho-D-gluconate in the cytosol. 6-Phosphogluconolactonase (EC 3.1.1.31), encoded by bmay:A7X70_01105.
- 6-Phospho-D-gluconate + NADP <-> D-Ribulose5-phosphate + NADPH + CO2 in the cytosol. Phosphogluconate Dehydrogenase (Decarboxylating) (EC 1.1.1.351, 1.1.1.44), encoded by bmay:A7X70_02795.
- ribose-5-phosphate <-> D-Ribulose5-phosphate in the cytosol. 5-phosphoribose isomerase (EC 5.3.1.6), encoded by pcay:FRD00_24375 or bmay:A7X70_03310.
- ATP + ribose-5-phosphate <-> AMP + H+ + PRPP in the cytosol. 5-phosphoribose pyrophosphorylase (EC 2.7.6.1), encoded by bmay:A7X70_02710.

Genes: alm:AO498_10405, bmay:A7X70_00025, scou:SCORR_v1c07590, bmay:A7X70_02795, bmay:A7X70_01105, bmay:A7X70_03205, pcay:FRD00_24375, bmay:A7X70_03310, bmay:A7X70_02710